Pathway: Biosynthesis of cofactors - Pseudomonas aeruginosa MTB-1 (part 1 of 2)
KEGG pathway paem01240
Organism: Pseudomonas aeruginosa MTB-1 (Prokaryotes > Bacteria > other Gammaproteobacteria > Pseudomonas)
Projected from a reference pathway through KEGG orthologs, so not all of it need apply to this organism.
Class: Pathway map

Heme biosynthesis, plants and bacteria, glutamate => heme (module M00121, complete in this genome):
1. L-Glutamate => L-Glutamyl-tRNA(Glu). tRNA(Glu) + L-Glutamate + ATP <=> L-Glutamyl-tRNA(Glu) + Diphosphate + AMP (R05578, EC 6.1.1.17). Catalysed by glutamyl-tRNA synthetase: U769_09210.
2. L-Glutamyl-tRNA(Glu) => (S)-4-Amino-5-oxopentanoate. L-Glutamyl-tRNA(Glu) + NADPH + H+ <=> (S)-4-Amino-5-oxopentanoate + tRNA(Glu) + NADP+ (R04109, EC 1.2.1.70). Catalysed by glutamyl-tRNA reductase: U769_25540.
3. (S)-4-Amino-5-oxopentanoate => 5-Aminolevulinate. 5-Aminolevulinate <=> (S)-4-Amino-5-oxopentanoate (R02272, EC 5.4.3.8). Catalysed by glutamate-1-semialdehyde 2,1-aminomutase: U769_04400, U769_04950, U769_30310.
4. 5-Aminolevulinate => Porphobilinogen. 2 5-Aminolevulinate <=> Porphobilinogen + 2 H2O (R00036, EC 4.2.1.24). Catalysed by porphobilinogen synthase: U769_28865.
5. Porphobilinogen => Hydroxymethylbilane. 4 Porphobilinogen + H2O <=> Hydroxymethylbilane + 4 Ammonia (R00084, EC 2.5.1.61). Catalysed by hydroxymethylbilane synthase: U769_28955.
6. Hydroxymethylbilane => Uroporphyrinogen III. Hydroxymethylbilane <=> Uroporphyrinogen III + H2O (R03165, EC 4.2.1.75). Catalysed by uroporphyrinogen-III synthase: U769_28950.
7. Uroporphyrinogen III => Coproporphyrinogen III. Uroporphyrinogen III <=> Coproporphyrinogen III + 4 CO2 (R03197, EC 4.1.1.37). Catalysed by uroporphyrinogen decarboxylase: hemE (U769_27545).
8. Coproporphyrinogen III => Protoporphyrinogen IX. Coproporphyrinogen III + Oxygen <=> Protoporphyrinogen IX + 2 CO2 + 2 H2O (R03220, EC 1.3.3.3). Catalysed by coproporphyrinogen III oxidase: U769_00120. Alternatively: Coproporphyrinogen III + 2 S-Adenosyl-L-methionine <=> Protoporphyrinogen IX + 2 CO2 + 2 L-Methionine + 2 5'-Deoxyadenosine (R06895, EC 1.3.98.3). Catalysed by oxygen-independent coproporphyrinogen III oxidase: U769_18030.
9. Protoporphyrinogen IX => Protoporphyrin. Protoporphyrinogen IX + 3 Acceptor <=> Protoporphyrin + 3 Reduced acceptor (R12605, EC 1.3.99.-). Catalysed by protoporphyrinogen IX oxidase: U769_03365.
10. Protoporphyrin => Heme. Protoporphyrin + Fe2+ <=> Heme + 2 H+ (R00310, EC 4.98.1.1). Catalysed by protoporphyrin/coproporphyrin ferrochelatase: U769_25485.

Cobalamin biosynthesis, cobyrinate a,c-diamide => cobalamin (module M00122, complete in this genome):
1. Cob(II)yrinate a,c diamide => Adenosyl cobyrinate a,c diamide. 2 ATP + 2 Cob(II)yrinate a,c diamide + [Reduced NADPH---hemoprotein reductase] <=> 2 Triphosphate + 2 Adenosyl cobyrinate a,c diamide + [Oxidized NADPH---hemoprotein reductase] (R12184, EC 2.5.1.17). Catalysed by cob(I)alamin adenosyltransferase: U769_23680; cob(I)alamin adenosyltransferase: U769_19395.
2. Adenosyl cobyrinate a,c diamide => Adenosyl cobyrinate hexaamide. Adenosyl cobyrinate a,c diamide + 4 L-Glutamine + 4 ATP + 4 H2O <=> Adenosyl cobyrinate hexaamide + 4 L-Glutamate + 4 Orthophosphate + 4 ADP (R05225, EC 6.3.5.10). Catalysed by adenosylcobyric acid synthase: U769_19370.
3. Adenosyl cobyrinate hexaamide => Adenosyl cobinamide. ATP + Adenosyl cobyrinate hexaamide + (R)-1-Aminopropan-2-ol <=> ADP + Orthophosphate + Adenosyl cobinamide (R07302, EC 6.3.1.10). Catalysed by cobalamin biosynthesis protein CobC: U769_19375; adenosylcobinamide-phosphate synthase: U769_19380.
4. Adenosyl cobinamide => Adenosyl cobinamide phosphate. Adenosyl cobinamide + ATP <=> Adenosyl cobinamide phosphate + ADP (R05221, EC 2.7.1.156). Catalysed by adenosylcobinamide kinase / adenosylcobinamide-phosphate guanylyltransferase: U769_19365. Alternatively: Adenosyl cobinamide + GTP <=> Adenosyl cobinamide phosphate + GDP (R06558, EC 2.7.1.156). Catalysed by adenosylcobinamide kinase / adenosylcobinamide-phosphate guanylyltransferase: U769_19365.
Alternative to steps 3-4: Adenosyl cobyrinate hexaamide => Adenosyl cobinamide phosphate. Adenosyl cobyrinate hexaamide + D-1-Aminopropan-2-ol O-phosphate + ATP <=> Adenosyl cobinamide phosphate + ADP + Orthophosphate (R06529, EC 6.3.1.10). Catalysed by cobalamin biosynthesis protein CobC: U769_19375; adenosylcobinamide-phosphate synthase: U769_19380.
5. Adenosyl cobinamide phosphate => Adenosine-GDP-cobinamide. Adenosyl cobinamide phosphate + GTP <=> Adenosine-GDP-cobinamide + Diphosphate (R05222, EC 2.7.7.62). Catalysed by adenosylcobinamide kinase / adenosylcobinamide-phosphate guanylyltransferase: U769_19365.
6. New starting compound: Dimethylbenzimidazole => N1-(5-Phospho-alpha-D-ribosyl)-5,6-dimethylbenzimidazole. Nicotinate D-ribonucleotide + Dimethylbenzimidazole <=> Nicotinate + N1-(5-Phospho-alpha-D-ribosyl)-5,6-dimethylbenzimidazole + H+ (R04148, EC 2.4.2.21). Catalysed by nicotinate-nucleotide--dimethylbenzimidazole phosphoribosyltransferase: U769_19360.
7. N1-(5-Phospho-alpha-D-ribosyl)-5,6-dimethylbenzimidazole => alpha-Ribazole. N1-(5-Phospho-alpha-D-ribosyl)-5,6-dimethylbenzimidazole + H2O <=> alpha-Ribazole + Orthophosphate (R04594, EC 3.1.3.73). Catalysed by alpha-ribazole phosphatase: U769_19355.
8. Adenosine-GDP-cobinamide + alpha-Ribazole => Cobamide coenzyme. Cobamide coenzyme + GMP <=> Adenosine-GDP-cobinamide + alpha-Ribazole (R05223, EC 2.7.8.26). Catalysed by adenosylcobinamide-GDP ribazoletransferase: U769_19350.

Pimeloyl-ACP biosynthesis, BioC-BioH pathway, malonyl-ACP => pimeloyl-ACP (module M00572, complete in this genome):
1. Malonyl-[acyl-carrier protein] => Malonyl-[acp] methyl ester. S-Adenosyl-L-methionine + Malonyl-[acyl-carrier protein] <=> S-Adenosyl-L-homocysteine + Malonyl-[acp] methyl ester (R09543, EC 2.1.1.197). Catalysed by malonyl-CoA O-methyltransferase: U769_02565.
2. Malonyl-[acp] methyl ester => 3-Ketoglutaryl-[acp] methyl ester. Malonyl-[acp] methyl ester + Malonyl-[acyl-carrier protein] <=> 3-Ketoglutaryl-[acp] methyl ester + CO2 + Acyl-carrier protein (R10115, EC 2.3.1.179, 2.3.1.41). Catalysed by 3-oxoacyl-[acyl-carrier-protein] synthase I: U769_00520, U769_17700; 3-oxoacyl-[acyl-carrier-protein] synthase II: U769_10110, U769_18905.
3. 3-Ketoglutaryl-[acp] methyl ester => 3-Hydroxyglutaryl-[acp] methyl ester. 3-Ketoglutaryl-[acp] methyl ester + NADPH + H+ <=> 3-Hydroxyglutaryl-[acp] methyl ester + NADP+ (R10116, EC 1.1.1.100). Catalysed by 3-oxoacyl-[acyl-carrier protein] reductase: U769_00935, U769_04395, fabG (U769_10100), U769_18410, fabG (U769_23630), U769_26275, U769_30315.
4. 3-Hydroxyglutaryl-[acp] methyl ester => Enoylglutaryl-[acp] methyl ester. 3-Hydroxyglutaryl-[acp] methyl ester <=> Enoylglutaryl-[acp] methyl ester + H2O (R10117, EC 4.2.1.59). Catalysed by 3-hydroxyacyl-[acyl-carrier-protein] dehydratase: U769_06665.
5. Enoylglutaryl-[acp] methyl ester => Glutaryl-[acp] methyl ester. Enoylglutaryl-[acp] methyl ester + NADPH + H+ <=> Glutaryl-[acp] methyl ester + NADP+ (R10118, EC 1.3.1.10). Catalysed by enoyl-[acyl-carrier protein] reductase I: U769_16645.
6. Glutaryl-[acp] methyl ester => 3-Ketopimeloyl-[acp] methyl ester. Glutaryl-[acp] methyl ester + Malonyl-[acyl-carrier protein] <=> 3-Ketopimeloyl-[acp] methyl ester + CO2 + Acyl-carrier protein (R10119, EC 2.3.1.179, 2.3.1.41). Catalysed by 3-oxoacyl-[acyl-carrier-protein] synthase I: U769_00520, U769_17700; 3-oxoacyl-[acyl-carrier-protein] synthase II: U769_10110, U769_18905.
7. 3-Ketopimeloyl-[acp] methyl ester => 3-Hydroxypimeloyl-[acp] methyl ester. 3-Ketopimeloyl-[acp] methyl ester + NADPH + H+ <=> 3-Hydroxypimeloyl-[acp] methyl ester + NADP+ (R10120, EC 1.1.1.100). Catalysed by 3-oxoacyl-[acyl-carrier protein] reductase: U769_00935, U769_04395, fabG, U769_18410, U769_26275, U769_30315.
8. 3-Hydroxypimeloyl-[acp] methyl ester => Enoylpimeloyl-[acp] methyl ester. 3-Hydroxypimeloyl-[acp] methyl ester <=> Enoylpimeloyl-[acp] methyl ester + H2O (R10121, EC 4.2.1.59). Catalysed by 3-hydroxyacyl-[acyl-carrier-protein] dehydratase: U769_06665.
9. Enoylpimeloyl-[acp] methyl ester => Pimeloyl-[acyl-carrier protein] methyl ester. Enoylpimeloyl-[acp] methyl ester + NADPH + H+ <=> Pimeloyl-[acyl-carrier protein] methyl ester + NADP+ (R10122, EC 1.3.1.10). Catalysed by enoyl-[acyl-carrier protein] reductase I: U769_16645.
10. Pimeloyl-[acyl-carrier protein] methyl ester => Pimeloyl-[acyl-carrier protein]. Pimeloyl-[acyl-carrier protein] methyl ester + H2O <=> Pimeloyl-[acyl-carrier protein] + Methanol (R09725, EC 3.1.1.85). Catalysed by pimeloyl-[acyl-carrier protein] methyl ester esterase: U769_02560.

Riboflavin biosynthesis, plants and bacteria, GTP => riboflavin/FMN/FAD (module M00125, complete in this genome):
1. GTP => 2,5-Diamino-6-(5-phospho-D-ribosylamino)pyrimidin-4(3H)-one. GTP + 4 H2O <=> Formate + 2,5-Diamino-6-(5-phospho-D-ribosylamino)pyrimidin-4(3H)-one + 2 Orthophosphate (R00425, EC 3.5.4.25). Catalysed by GTP cyclohydrolase II: U769_04605; 3,4-dihydroxy 2-butanone 4-phosphate synthase / GTP cyclohydrolase II: U769_04570.
2. 2,5-Diamino-6-(5-phospho-D-ribosylamino)pyrimidin-4(3H)-one => 5-Amino-6-(5'-phosphoribosylamino)uracil. 2,5-Diamino-6-(5-phospho-D-ribosylamino)pyrimidin-4(3H)-one + H2O <=> 5-Amino-6-(5'-phosphoribosylamino)uracil + Ammonia (R03459, EC 3.5.4.26). Catalysed by diaminohydroxyphosphoribosylaminopyrimidine deaminase / 5-amino-6-(5-phosphoribosylamino)uracil reductase: ribD (U769_04560), U769_22730.
3. 5-Amino-6-(5'-phosphoribosylamino)uracil => 5-Amino-6-(5'-phospho-D-ribitylamino)uracil. 5-Amino-6-(5'-phospho-D-ribitylamino)uracil + NADP+ <=> 5-Amino-6-(5'-phosphoribosylamino)uracil + NADPH + H+ (R03458, EC 1.1.1.193). Catalysed by diaminohydroxyphosphoribosylaminopyrimidine deaminase / 5-amino-6-(5-phosphoribosylamino)uracil reductase: ribD, U769_22730.
4. 5-Amino-6-(5'-phospho-D-ribitylamino)uracil => 5-Amino-6-(1-D-ribitylamino)uracil. 5-Amino-6-(5'-phospho-D-ribitylamino)uracil + H2O <=> 5-Amino-6-(1-D-ribitylamino)uracil + Orthophosphate (R07280, EC 3.1.3.104). Catalysed by FMN hydrolase / 5-amino-6-(5-phospho-D-ribitylamino)uracil phosphatase: U769_29065.
5. New starting compound: D-Ribulose 5-phosphate => L-3,4-Dihydroxybutan-2-one 4-phosphate. D-Ribulose 5-phosphate <=> L-3,4-Dihydroxybutan-2-one 4-phosphate + Formate (R07281, EC 4.1.99.12). Catalysed by 3,4-dihydroxy 2-butanone 4-phosphate synthase / GTP cyclohydrolase II: U769_04570.
6. 5-Amino-6-(1-D-ribitylamino)uracil + L-3,4-Dihydroxybutan-2-one 4-phosphate => 6,7-Dimethyl-8-(D-ribityl)lumazine. 5-Amino-6-(1-D-ribitylamino)uracil + L-3,4-Dihydroxybutan-2-one 4-phosphate <=> 6,7-Dimethyl-8-(D-ribityl)lumazine + 2 H2O + Orthophosphate (R04457, EC 2.5.1.78). Catalysed by 6,7-dimethyl-8-ribityllumazine synthase: ribH (U769_04575).
7. 6,7-Dimethyl-8-(D-ribityl)lumazine => Riboflavin. 2 6,7-Dimethyl-8-(D-ribityl)lumazine <=> Riboflavin + 5-Amino-6-(1-D-ribitylamino)uracil (R00066, EC 2.5.1.9). Catalysed by riboflavin synthase: U769_04565.
8. Riboflavin => FMN. ATP + Riboflavin <=> ADP + FMN (R00549, EC 2.7.1.26). Catalysed by riboflavin kinase / FMN adenylyltransferase: U769_24990.
9. FMN => FAD. ATP + FMN <=> Diphosphate + FAD (R00161, EC 2.7.7.2). Catalysed by riboflavin kinase / FMN adenylyltransferase: U769_24990.

Ubiquinone biosynthesis, prokaryotes, chorismate (+ polyprenyl-PP) => ubiquinol (module M00117, complete in this genome):
1. Chorismate <=> 4-Hydroxybenzoate. 4-Hydroxybenzoate + Pyruvate <=> Chorismate (R01302, EC 4.1.3.40). Catalysed by chorismate lyase: U769_29440.
2. 4-Hydroxybenzoate + all-trans-Polyprenyl diphosphate => 4-Hydroxy-3-polyprenylbenzoate. all-trans-Polyprenyl diphosphate + 4-Hydroxybenzoate <=> 4-Hydroxy-3-polyprenylbenzoate + Diphosphate (R05000, EC 2.5.1.39). Catalysed by 4-hydroxybenzoate polyprenyltransferase: ubiA (U769_29445).
3. 4-Hydroxy-3-polyprenylbenzoate => 2-Polyprenylphenol. 2-Polyprenylphenol + CO2 <=> 4-Hydroxy-3-polyprenylbenzoate (R04985, EC 4.1.1.98). Catalysed by 4-hydroxy-3-polyprenylbenzoate decarboxylase: U769_28835; flavin prenyltransferase: U769_04745.
4. 2-Polyprenylphenol => 2-Polyprenyl-6-hydroxyphenol. 2-Polyprenylphenol + NADPH + H+ + Oxygen <=> 2-Polyprenyl-6-hydroxyphenol + NADP+ + H2O (R08768, EC 1.14.13.240). Catalysed by 2-polyprenylphenol 6-hydroxylase: U769_28750.
5. 2-Polyprenyl-6-hydroxyphenol => 2-Polyprenyl-6-methoxyphenol. 2-Polyprenyl-6-hydroxyphenol + S-Adenosyl-L-methionine <=> 2-Polyprenyl-6-methoxyphenol + S-Adenosyl-L-homocysteine (R08769, EC 2.1.1.222). Catalysed by 2-polyprenyl-6-hydroxyphenyl methylase / 3-demethylubiquinone-9 3-methyltransferase: U769_09060.
6. 2-Polyprenyl-6-methoxyphenol => 2-Methoxy-6-all-trans-polyprenyl-1,4-benzoquinol. 2-Polyprenyl-6-methoxyphenol + Oxygen <=> 2-Methoxy-6-all-trans-polyprenyl-1,4-benzoquinol + H2O (R12658, EC 1.14.13.-). Catalysed by 2-octaprenyl-6-methoxyphenol hydroxylase: U769_28760.
7. 2-Methoxy-6-all-trans-polyprenyl-1,4-benzoquinol => 5-Methoxy-2-methyl-3-(all-trans-polyprenyl)benzene-1,4-diol. S-Adenosyl-L-methionine + 2-Methoxy-6-all-trans-polyprenyl-1,4-benzoquinol <=> S-Adenosyl-L-homocysteine + 5-Methoxy-2-methyl-3-(all-trans-polyprenyl)benzene-1,4-diol (R09737, EC 2.1.1.201). Catalysed by demethylmenaquinone methyltransferase / 2-methoxy-6-polyprenyl-1,4-benzoquinol methylase: ubiE (U769_27690).
8. 5-Methoxy-2-methyl-3-(all-trans-polyprenyl)benzene-1,4-diol => 3-Demethylubiquinol. 5-Methoxy-2-methyl-3-(all-trans-polyprenyl)benzene-1,4-diol + Reduced acceptor + Oxygen <=> 3-Demethylubiquinol + Acceptor + H2O (R12067, EC 1.14.99.60). Catalysed by 3-demethoxyubiquinol 3-hydroxylase: U769_03335.
9. 3-Demethylubiquinol => Ubiquinol. S-Adenosyl-L-methionine + 3-Demethylubiquinol <=> S-Adenosyl-L-homocysteine + Ubiquinol (R12657, EC 2.1.1.64). Catalysed by 2-polyprenyl-6-hydroxyphenyl methylase / 3-demethylubiquinone-9 3-methyltransferase: U769_09060.

Siroheme biosynthesis, glutamyl-tRNA => siroheme (module M00846, complete in this genome):
1. L-Glutamyl-tRNA(Glu) => (S)-4-Amino-5-oxopentanoate. Reaction R04109 (U769_25540), as in step 2 of module M00121.
2. (S)-4-Amino-5-oxopentanoate => 5-Aminolevulinate. Reaction R02272 (U769_04400, U769_04950, U769_30310), as in step 3 of module M00121.
3. 5-Aminolevulinate => Porphobilinogen. Reaction R00036 (U769_28865), as in step 4 of module M00121.
4. Porphobilinogen => Hydroxymethylbilane. Reaction R00084 (U769_28955), as in step 5 of module M00121.
5. Hydroxymethylbilane => Uroporphyrinogen III. Reaction R03165 (U769_28950), as in step 6 of module M00121.
6. Uroporphyrinogen III => Precorrin 2. 2 S-Adenosyl-L-methionine + Uroporphyrinogen III <=> 2 S-Adenosyl-L-homocysteine + Precorrin 2 (R03194, EC 2.1.1.107). Catalysed by uroporphyrin-III C-methyltransferase / precorrin-2 dehydrogenase / sirohydrochlorin ferrochelatase: U769_12115; uroporphyrin-III C-methyltransferase: U769_02600, U769_16825; uroporphyrin-III C-methyltransferase: U769_28945.
7. Precorrin 2 => Sirohydrochlorin. Precorrin 2 + NAD+ <=> Sirohydrochlorin + NADH + H+ (R03947, EC 1.3.1.76). Catalysed by uroporphyrin-III C-methyltransferase / precorrin-2 dehydrogenase / sirohydrochlorin ferrochelatase: U769_12115.
8. Sirohydrochlorin => Siroheme. Siroheme + 2 H+ <=> Fe2+ + Sirohydrochlorin (R02864, EC 4.99.1.4). Catalysed by uroporphyrin-III C-methyltransferase / precorrin-2 dehydrogenase / sirohydrochlorin ferrochelatase: U769_12115.

Ubiquinone biosynthesis, O2-independent, prokaryotes, chorismate (+ polyprenyl-PP) => ubiquinol (module M00989, complete in this genome):
1. Chorismate <=> 4-Hydroxybenzoate. Reaction R01302 (U769_29440), as in step 1 of module M00117.
2. 4-Hydroxybenzoate + all-trans-Polyprenyl diphosphate => 4-Hydroxy-3-polyprenylbenzoate. Reaction R05000 (ubiA), as in step 2 of module M00117.
3. 4-Hydroxy-3-polyprenylbenzoate => 2-Polyprenylphenol. Reaction R04985 (U769_28835, U769_04745), as in step 3 of module M00117.
4. 2-Polyprenylphenol => 2-Polyprenyl-6-hydroxyphenol. 2-Polyprenylphenol + Prephenate + Acceptor <=> 2-Polyprenyl-6-hydroxyphenol + Phenylpyruvate + CO2 + Reduced acceptor (R13439, EC 1.97.1.15). Catalysed by 2-(all-trans-polyprenyl)phenol 6-hydroxylase (prephenate) UbiU: U769_05290; 2-(all-trans-polyprenyl)phenol 6-hydroxylase (prephenate) UbiV: U769_05295.
5. 2-Polyprenyl-6-hydroxyphenol => 2-Polyprenyl-6-methoxyphenol. Reaction R08769 (U769_09060), as in step 5 of module M00117.
6. 2-Polyprenyl-6-methoxyphenol => 2-Methoxy-6-all-trans-polyprenyl-1,4-benzoquinol. 2-Polyprenyl-6-methoxyphenol + Prephenate + Acceptor <=> 2-Methoxy-6-all-trans-polyprenyl-1,4-benzoquinol + Phenylpyruvate + CO2 + Reduced acceptor (R13440, EC 1.97.1.15). Catalysed by 2-(all-trans-polyprenyl)phenol 6-hydroxylase (prephenate) UbiU: U769_05290; 2-(all-trans-polyprenyl)phenol 6-hydroxylase (prephenate) UbiV: U769_05295.
7. 2-Methoxy-6-all-trans-polyprenyl-1,4-benzoquinol => 5-Methoxy-2-methyl-3-(all-trans-polyprenyl)benzene-1,4-diol. Reaction R09737 (ubiE), as in step 7 of module M00117.
8. 5-Methoxy-2-methyl-3-(all-trans-polyprenyl)benzene-1,4-diol => 3-Demethylubiquinol. 5-Methoxy-2-methyl-3-(all-trans-polyprenyl)benzene-1,4-diol + Prephenate + Acceptor <=> 3-Demethylubiquinol + Phenylpyruvate + CO2 + Reduced acceptor (R13441, EC 1.97.1.15). Catalysed by 2-(all-trans-polyprenyl)phenol 6-hydroxylase (prephenate) UbiU: U769_05290; 2-(all-trans-polyprenyl)phenol 6-hydroxylase (prephenate) UbiV: U769_05295.
9. 3-Demethylubiquinol => Ubiquinol. Reaction R12657 (U769_09060), as in step 9 of module M00117.

Tetrahydrofolate biosynthesis, GTP => THF (module M00126, complete in this genome):
1. GTP => Formamidopyrimidine nucleoside triphosphate. GTP + H2O <=> Formamidopyrimidine nucleoside triphosphate (R00428, EC 3.5.4.16). Catalysed by GTP cyclohydrolase IA: U769_07605, U769_17360; GTP cyclohydrolase IB: U769_30390.
2. Formamidopyrimidine nucleoside triphosphate => 2,5-Diaminopyrimidine nucleoside triphosphate. Formamidopyrimidine nucleoside triphosphate + H2O <=> 2,5-Diaminopyrimidine nucleoside triphosphate + Formate (R05046, EC 3.5.4.16). Catalysed by GTP cyclohydrolase IA: U769_07605, U769_17360; GTP cyclohydrolase IB: U769_30390.
3. 2,5-Diaminopyrimidine nucleoside triphosphate <=> 2,5-Diamino-6-(5'-triphosphoryl-3',4'-trihydroxy-2'-oxopentyl)-amino-4-oxopyrimidine (R05048, EC 3.5.4.16). Catalysed by GTP cyclohydrolase IA: U769_07605, U769_17360; GTP cyclohydrolase IB: U769_30390.
4. 2,5-Diamino-6-(5'-triphosphoryl-3',4'-trihydroxy-2'-oxopentyl)-amino-4-oxopyrimidine => 7,8-Dihydroneopterin 3'-triphosphate. 7,8-Dihydroneopterin 3'-triphosphate + H2O <=> 2,5-Diamino-6-(5'-triphosphoryl-3',4'-trihydroxy-2'-oxopentyl)-amino-4-oxopyrimidine (R04639, EC 3.5.4.16). Catalysed by GTP cyclohydrolase IA: U769_07605, U769_17360; GTP cyclohydrolase IB: U769_30390.
5. 7,8-Dihydroneopterin 3'-triphosphate => Dihydroneopterin phosphate. Reaction R04638. No gene is listed for this step.
6. Dihydroneopterin phosphate => 7,8-Dihydroneopterin. Reaction R04621. No gene is listed for this step.
Alternative to steps 5-6: 7,8-Dihydroneopterin 3'-triphosphate => 7,8-Dihydroneopterin. 7,8-Dihydroneopterin 3'-triphosphate + 3 H2O <=> 7,8-Dihydroneopterin + 3 Orthophosphate (R04620, EC 3.1.3.1). Catalysed by alkaline phosphatase: U769_08380; alkaline phosphatase D: U769_05305.
7. 7,8-Dihydroneopterin => 6-(Hydroxymethyl)-7,8-dihydropterin. 7,8-Dihydroneopterin <=> Glycolaldehyde + 6-(Hydroxymethyl)-7,8-dihydropterin (R03504, EC 4.1.2.25). Catalysed by 7,8-dihydroneopterin aldolase/epimerase/oxygenase: folB (U769_02980).
8. 6-(Hydroxymethyl)-7,8-dihydropterin => 6-Hydroxymethyl-7,8-dihydropterin diphosphate. ATP + 6-(Hydroxymethyl)-7,8-dihydropterin <=> AMP + 6-Hydroxymethyl-7,8-dihydropterin diphosphate (R03503, EC 2.7.6.3). Catalysed by 2-amino-4-hydroxy-6-hydroxymethyldihydropteridine diphosphokinase: U769_02985, U769_25970.
9. From the product of step 7: 6-(Hydroxymethyl)-7,8-dihydropterin => Dihydropteroate. 6-(Hydroxymethyl)-7,8-dihydropterin + 4-Aminobenzoate <=> Dihydropteroate + H2O (R03066, EC 2.5.1.15). Catalysed by dihydropteroate synthase: folP (U769_26090).
10. From the product of step 8: 6-Hydroxymethyl-7,8-dihydropterin diphosphate => Dihydropteroate. 6-Hydroxymethyl-7,8-dihydropterin diphosphate + 4-Aminobenzoate <=> Diphosphate + Dihydropteroate (R03067, EC 2.5.1.15). Catalysed by dihydropteroate synthase: folP.
11. Dihydropteroate => Dihydrofolate. ATP + Dihydropteroate + L-Glutamate <=> ADP + Orthophosphate + Dihydrofolate (R02237, EC 6.3.2.12, 6.3.2.17). Catalysed by dihydrofolate synthase / folylpolyglutamate synthase: U769_09345.
12. Dihydrofolate <=> Tetrahydrofolate. Tetrahydrofolate + NAD+ <=> Dihydrofolate + NADH + H+ (R00936, EC 1.5.1.3). Catalysed by dihydrofolate reductase: U769_01800. Alternatively: Tetrahydrofolate + NADP+ <=> Dihydrofolate + NADPH + H+ (R00939, EC 1.5.1.3). Catalysed by dihydrofolate reductase: U769_01800.

Pyridoxal phosphate biosynthesis, erythrose-4P => pyridoxal-P (module M00124, complete in this genome):
1. D-Erythrose 4-phosphate <=> 4-Phospho-D-erythronate. D-Erythrose 4-phosphate + NAD+ + H2O <=> 4-Phospho-D-erythronate + NADH + H+ (R01825, EC 1.2.1.72). Catalysed by D-erythrose 4-phosphate dehydrogenase: gapA (U769_02815).
2. 4-Phospho-D-erythronate <=> 2-Oxo-3-hydroxy-4-phosphobutanoate. 4-Phospho-D-erythronate + NAD+ <=> 2-Oxo-3-hydroxy-4-phosphobutanoate + NADH + H+ (R04210, EC 1.1.1.290). Catalysed by erythronate-4-phosphate dehydrogenase: U769_18895.
3. 2-Oxo-3-hydroxy-4-phosphobutanoate <=> O-Phospho-4-hydroxy-L-threonine. O-Phospho-4-hydroxy-L-threonine + 2-Oxoglutarate <=> 2-Oxo-3-hydroxy-4-phosphobutanoate + L-Glutamate (R05085, EC 2.6.1.52). Catalysed by phosphoserine aminotransferase: U769_09080.
4. O-Phospho-4-hydroxy-L-threonine => 2-Amino-3-oxo-4-phosphonooxybutyrate. O-Phospho-4-hydroxy-L-threonine + NAD+ <=> 2-Amino-3-oxo-4-phosphonooxybutyrate + NADH + H+ (R05681, EC 1.1.1.262). Catalysed by 4-hydroxythreonine-4-phosphate dehydrogenase: pdxA (U769_03035), pdxA (U769_14270).
5. 2-Amino-3-oxo-4-phosphonooxybutyrate => 3-Amino-2-oxopropyl phosphate. 2-Amino-3-oxo-4-phosphonooxybutyrate <=> 3-Amino-2-oxopropyl phosphate + CO2 (R07406, EC 1.1.1.262). Catalysed by 4-hydroxythreonine-4-phosphate dehydrogenase: pdxA.
6. 3-Amino-2-oxopropyl phosphate => Pyridoxine phosphate. 3-Amino-2-oxopropyl phosphate + 1-Deoxy-D-xylulose 5-phosphate <=> Pyridoxine phosphate + Orthophosphate + 2 H2O (R05838, EC 2.6.99.2). Catalysed by pyridoxine 5-phosphate synthase: U769_22300.
7. Pyridoxine phosphate => Pyridoxal phosphate. Pyridoxine phosphate + Oxygen <=> Hydrogen peroxide + Pyridoxal phosphate (R00278, EC 1.4.3.5). Catalysed by pyridoxamine 5'-phosphate oxidase: U769_20550.

Pyrimidine ribonucleotide biosynthesis, UMP => UDP/UTP,CDP/CTP (module M00052, complete in this genome):
1. UMP <=> UDP. ATP + UMP <=> ADP + UDP (R00158, EC 2.7.4.22). Catalysed by uridylate kinase: U769_06620.
2. UDP <=> UTP. ATP + UDP <=> ADP + UTP (R00156, EC 2.7.4.6). Catalysed by nucleoside-diphosphate kinase: U769_05835.
3. UTP => CTP. ATP + UTP + Ammonia <=> ADP + Orthophosphate + CTP (R00571, EC 6.3.4.2). Catalysed by CTP synthase: pyrG (U769_06705). Alternatively: ATP + UTP + L-Glutamine + H2O <=> ADP + Orthophosphate + CTP + L-Glutamate (R00573, EC 6.3.4.2). Catalysed by CTP synthase: pyrG.
4. CTP <=> CDP. ATP + CDP <=> ADP + CTP (R00570, EC 2.7.4.6). Catalysed by nucleoside-diphosphate kinase: U769_05835.

NAD biosynthesis, aspartate => quinolinate => NAD (module M00115, complete in this genome):
1. L-Aspartate => Iminoaspartate. L-Aspartate + Oxygen <=> Iminoaspartate + Hydrogen peroxide (R00481, EC 1.4.3.16). Catalysed by L-aspartate oxidase: U769_22360.
2. Iminoaspartate => Quinolinate. Quinolinate + 2 H2O + Orthophosphate <=> Iminoaspartate + Glycerone phosphate (R04292, EC 2.5.1.72). Catalysed by quinolinate synthase: U769_20795.
3. Quinolinate => Nicotinate D-ribonucleotide. Nicotinate D-ribonucleotide + Diphosphate + CO2 <=> Quinolinate + 5-Phospho-alpha-D-ribose 1-diphosphate (R03348, EC 2.4.2.19). Catalysed by nicotinate-nucleotide pyrophosphorylase (carboxylating): U769_24310.
4. Nicotinate D-ribonucleotide => Deamino-NAD+. ATP + Nicotinate D-ribonucleotide <=> Diphosphate + Deamino-NAD+ (R03005, EC 2.7.7.18). Catalysed by nicotinate-nucleotide adenylyltransferase: U769_04810.
5. Deamino-NAD+ => NAD+. ATP + Deamino-NAD+ + Ammonia <=> AMP + Diphosphate + NAD+ (R00189, EC 6.3.1.5). Catalysed by NAD+ synthase: U769_26965.

Pantothenate biosynthesis, valine/L-aspartate => pantothenate (module M00119, complete in this genome):
1. L-Valine <=> 3-Methyl-2-oxobutanoic acid. L-Valine + 2-Oxoglutarate <=> 3-Methyl-2-oxobutanoic acid + L-Glutamate (R01214, EC 2.6.1.42). Catalysed by branched-chain amino acid aminotransferase: U769_27440.
2. 3-Methyl-2-oxobutanoic acid => 2-Dehydropantoate. 5,10-Methylenetetrahydrofolate + 3-Methyl-2-oxobutanoic acid + H2O <=> Tetrahydrofolate + 2-Dehydropantoate (R01226, EC 2.1.2.11). Catalysed by 3-methyl-2-oxobutanoate hydroxymethyltransferase: U769_17755, U769_25975.
3. 2-Dehydropantoate => (R)-Pantoate. (R)-Pantoate + NADP+ <=> 2-Dehydropantoate + NADPH + H+ (R02472, EC 1.1.1.169). Catalysed by 2-dehydropantoate 2-reductase: U769_16955, U769_23670.
4. New starting compound: L-Aspartate => beta-Alanine. L-Aspartate <=> beta-Alanine + CO2 (R00489, EC 4.1.1.11). Catalysed by aspartate 1-decarboxylase: U769_25985.
5. (R)-Pantoate + beta-Alanine => Pantothenate. ATP + (R)-Pantoate + beta-Alanine <=> AMP + Diphosphate + Pantothenate (R02473, EC 6.3.2.1). Catalysed by pantoate--beta-alanine ligase: panC (U769_25980).

Coenzyme A biosynthesis, pantothenate => CoA (module M00120, complete in this genome):
1. Pantothenate => D-4'-Phosphopantothenate. ATP + Pantothenate <=> ADP + D-4'-Phosphopantothenate (R03018, EC 2.7.1.33). Catalysed by type III pantothenate kinase: U769_03435.
2. D-4'-Phosphopantothenate => (R)-4'-Phosphopantothenoyl-L-cysteine. CTP + D-4'-Phosphopantothenate + L-Cysteine <=> CMP + Diphosphate + (R)-4'-Phosphopantothenoyl-L-cysteine (R04231, EC 6.3.2.5). Catalysed by phosphopantothenoylcysteine decarboxylase / phosphopantothenate---cysteine ligase: U769_29255.
